FNED7-bin-3 (celawson87/reverseEcology), a genome-scale metabolic model of an organism or community that the file does not name: subsystems with one or two reactions
The model file names no subsystems; reactions are grouped by the subsystem or pathway that their identifiers have in BiGG, VMH, KEGG or MetaCyc, so a group may be only a fragment of its pathway.

Limonene and pinene degradation
- H2O + NAD + trans-2-Methyl-5-isopropylhexa-2,5-dienal <=> NADH + 2 H+ + trans-2-Methyl-5-isopropylhexa-2,5-dienoic acid in the cytosol. trans-2-Methyl-5-isopropylhexa-2,5-dienal dehydrogenase (EC 1.2.1.-), encoded by FNED7-bin-3_CDS_3516.
- H2O + NAD + cis-2-Methyl-5-isopropylhexa-2,5-dienal <=> NADH + 2 H+ + cis-2-Methyl-5-isopropylhexa-2,5-dienoic acid in the cytosol. cis-2-Methyl-5-isopropylhexa-2,5-dienal dehydrogenase (EC 1.2.1.-), encoded by FNED7-bin-3_CDS_3516.

superpathway of purines degradation in plants
- H2O + H+ + Guanosine <=> NH3 + Xanthosine in the cytosol. Guanosine aminohydrolase (EC 3.5.4.15), encoded by FNED7-bin-3_CDS_4645.

(aminomethyl)phosphonate degradation
- H2O + PPi => 2 Phosphate + H+ in the cytosol. diphosphate_phosphohydrolase (EC 3.6.1.1), encoded by FNED7-bin-3_CDS_4539.

kievitone detoxification
- Kievitone hydrate <=> H2O + Kievitone in the cytosol. Kievitone-hydrate hydro-lyase (EC 4.2.1.95), encoded by FNED7-bin-3_CDS_4715.

Phosphonate and phosphinate metabolism
- CTP + Ciliatine <=> PPi + H+ + CMPciliatine in the cytosol. CTP:ethanolamine-phosphate cytidylyltransferase (EC 2.7.7.14), encoded by FNED7-bin-3_CDS_5099.

Carbon fixation pathways in prokaryotes
- (3S)-Citryl-CoA <=> Acetyl-CoA + Oxaloacetate + H+ in the cytosol. 3S citryl CoA oxaloacetate lyase acetyl CoA forming (EC 4.1.3.34), encoded by FNED7-bin-3_CDS_4566.
- Fumarate + FADH2 => FAD + Succinate + H+ in the cytosol. Succinate:(acceptor) oxidoreductase (EC 1.3.99.1), encoded by FNED7-bin-3_CDS_3470 or FNED7-bin-3_CDS_3471 or (FNED7-bin-3_CDS_3472 and FNED7-bin-3_CDS_3473).

fructan biosynthesis
- 2 Sucrose <=> D-Glucose + 1F-beta-D-Fructosylsucrose in the cytosol. sucrose sucrose 1 beta D fructosyltransferase (EC 2.4.1.99), encoded by FNED7-bin-3_CDS_5116.

citrate lyase activation
- ATP + Dephospho-CoA <=> Adenine + 2'-(5''-triphosphoribosyl)-3'-dephospho-CoA in the cytosol. ATP 3 dephospho CoA 5 triphosphoribosyltransferase (EC 2.4.2.52, 2.7.8.25), encoded by FNED7-bin-3_CDS_3312 or FNED7-bin-3_CDS_4666.

catechol degradation to beta-ketoadipate
- Muconolactone <=> H+ + cis,cis-Muconate in the cytosol. 2,5-Dihydro-5-oxofuran-2-acetate lyase (decyclizing) (EC 5.5.1.1), encoded by FNED7-bin-3_CDS_3190.

Clavulanic acid biosynthesis
- L-Arginine + Glyceraldehyde3-phosphate <=> Phosphate + H+ + L-N2-(2-Carboxyethyl)arginine in the cytosol. rxn03762 (EC 2.5.1.66), encoded by FNED7-bin-3_CDS_5234.

Carbon fixation in photosynthetic organisms
- Sedoheptulose 1,7-bisphosphate <=> Glycerone-phosphate + D-Erythrose4-phosphate in the cytosol. Sedoheptulose 1,7-bisphosphate D-glyceraldehyde-3-phosphate-lyase (EC 4.1.2.-, 4.1.2.13), encoded by FNED7-bin-3_CDS_4501 or FNED7-bin-3_CDS_3247.
- D-fructose-6-phosphate + Glyceraldehyde3-phosphate <=> D-Xylulose5-phosphate + D-Erythrose4-phosphate in the cytosol. D Fructose 6 phosphate D glyceraldehyde 3 phosphate glycolaldehyde transferase (EC 2.2.1.1), encoded by (FNED7-bin-3_CDS_2835 or FNED7-bin-3_CDS_4769) or FNED7-bin-3_CDS_3713 or FNED7-bin-3_CDS_3714.

Aminobenzoate degradation
- H2O + Benzamide => NH3 + Benzoate in the cytosol. Acylamide aminohydrolase (EC 3.5.1.4), encoded by FNED7-bin-3_CDS_5206.

acetyl-CoA fermentation to butanoate II
- NADP + 3-Hydroxybutanoyl-CoA <=> NADPH + 2 H+ + Acetoacetyl-CoA in the cytosol. (S)-3-Hydroxybutanoyl-CoA:NADP+ oxidoreductase (EC 1.1.1.157, 1.1.1.36), encoded by FNED7-bin-3_CDS_4408.

Primary bile acid biosynthesis
- NAD + 3alpha,7alpha,12alpha,24-Tetrahydroxy-5beta-cholestanoyl-CoA <=> NADH + H+ + 3alpha,7alpha,12alpha-Trihydroxy-5beta-24-oxocholestanoyl-CoA in the cytosol. 3alpha 7alpha 12alpha 24 tetrahydroxy 5beta cholestanoyl CoA NAD oxidoreductase (EC 1.1.1.35), encoded by FNED7-bin-3_CDS_4712.
- NAD + 3alpha,7alpha,24-Trihydroxy-5beta-cholestanoyl-CoA <=> NADH + H+ + 3alpha,7alpha-Dihydroxy-5beta-24-oxocholestanoyl-CoA in the cytosol. 3alpha 7alpha 24 trihydroxy 5beta cholestanoyl CoA NAD oxidoreductase (EC 1.1.1.35), encoded by FNED7-bin-3_CDS_4712.

Arachidonic acid metabolism
- 2 GSH + 15(S)-HPETE <=> H2O + Oxidized glutathione + 15(S)-HETE in the cytosol. Glutathione: 15-HPETE oxidoreductase (EC 1.11.1.9), encoded by FNED7-bin-3_CDS_3180.
- 2 GSH + 5(S)-HPETE <=> H2O + Oxidized glutathione + 5-HETE in the cytosol. Glutathione: 5-HPETE oxidoreductase (EC 1.11.1.9), encoded by FNED7-bin-3_CDS_3180.

Ether lipid metabolism
- CMP + 2 H+ + Plasmenylethanolamine <=> CDPethanolamine + 1-Alkenyl-2-acylglycerol in the cytosol. rxn07261 (EC 2.7.8.1), encoded by FNED7-bin-3_CDS_2784.
- CDPethanolamine + 1-Alkyl-2-acylglycerol <=> CMP + 2 H+ + 1-Alkyl-2-acylglycerophosphoethanolamine in the cytosol. CDPethanolamine 1 alkyl 2 acylglycerol ethanolaminephosphotransferase (EC 2.7.8.1), encoded by FNED7-bin-3_CDS_2784.

Lipoic acid metabolism
- ATP + Lipoate <=> PPi + Lipoyl-AMP in the cytosol. ATP:lipoate adenylyltransferase (EC 2.7.7.63), encoded by FNED7-bin-3_CDS_3227.

Indole alkaloid biosynthesis
- S-Adenosyl-L-methionine + 16-Methoxy-2,3-dihydro-3-hydroxytabersonine <=> S-Adenosyl-homocysteine + H+ + Deacetoxyvindoline in the cytosol. S Adenosyl L methionine 16 methoxy 2 3 dihydro 3 hydroxytabersonine N methyltransferase (EC 2.1.1.99), encoded by FNED7-bin-3_CDS_4743.

D-Arginine and D-ornithine metabolism
- Ornithine <=> D-Ornithine in the cytosol. ornithine_racemase (EC 5.1.1.10, 5.1.1.12, 5.1.1.9), encoded by FNED7-bin-3_CDS_4712.
- L-Arginine <=> D-Arginine in the cytosol. arginine_racemase (EC 5.1.1.9), encoded by FNED7-bin-3_CDS_4712.

superoxide radicals degradation
- 2 H+ + 2 O2- => O2 + H2O2 in the cytosol. Superoxide:superoxide oxidoreductase (EC 1.15.1.1), encoded by FNED7-bin-3_CDS_2824.

superpathway of chorismate metabolism
- H2O + GTP => Formate + H+ + 7,8-Dihydroneopterin 3'-triphosphate in the cytosol. GTP 7,8-8,9-dihydrolase (EC 3.5.4.16), encoded by FNED7-bin-3_CDS_4543.

TCA cycle VII (acetate-producers)
- L-Malate + Ubiquinone-8 => Oxaloacetate + Ubiquinol-8 in the cytosol. FAD dependent malate dehydrogenase (EC 1.1.5.4, 1.1.99.16), encoded by FNED7-bin-3_CDS_3515.

Nitrogen metabolism
- H+ + H2CO3 <=> H2O + CO2 in the cytosol. carbonate hydro lyase carbon dioxide forming (EC 4.2.1.1), encoded by FNED7-bin-3_CDS_4507 or FNED7-bin-3_CDS_3017.

Xylene degradation
- O2 + 4-Methylcatechol <=> H+ + 2-Hydroxy-5-methyl-cis,cis-muconic semialdehyde in the cytosol. 4-Methylcatechol:oxygen 2,3-oxidoreductase(decyclizing) (EC 1.13.11.2), encoded by FNED7-bin-3_CDS_3691.
- O2 + 3-Methylcatechol <=> H+ + 2-Hydroxy-6-oxo-hept-2,4-dienoate in the cytosol. 3-Methylcatechol:oxygen 2,3-oxidoreductase(decyclizing) (EC 1.13.11.2), encoded by FNED7-bin-3_CDS_3691.

Dioxin degradation
- NADH + O2 + 2 H+ + SALC => H2O + NAD + CO2 + Catechol in the cytosol. salicylate NADH oxygen oxidoreductase 1 hydroxylating decarboxylating (EC 1.14.13.1), encoded by FNED7-bin-3_CDS_4354 or FNED7-bin-3_CDS_4347 or FNED7-bin-3_CDS_4411.

Styrene degradation
- O2 + 3-Vinylcatechol <=> H+ + 2-Hydroxy-6-oxoocta-2,4,7-trienoate in the cytosol. rxn03704 (EC 1.13.11.2), encoded by FNED7-bin-3_CDS_3691.
- H2O + Acrylamide => NH3 + Acrylate in the cytosol. AMID5 (EC 3.5.1.4), encoded by FNED7-bin-3_CDS_5206.

sophoraflavanone G biosynthesis
- DMAPP + Leachianone G <=> PPi + H+ + Sophoraflavanone G in the cytosol. dimethylallyl-diphosphate:leachianone-G 2''-dimethylallyltransferase (EC 2.5.1.71), encoded by FNED7-bin-3_CDS_3527.
- DMAPP + Naringenin <=> PPi + H+ + Flavaprenin in the cytosol. dimethylallyl-diphosphate:naringenin 8-dimethylallyltransferase (EC 2.5.1.70), encoded by FNED7-bin-3_CDS_3335.

Steroid biosynthesis
- Squalene 2,3-oxide <=> Lanosterol in the cytosol. (S)-2,3-Epoxysqualene mutase (cyclizing, lanosterol-forming) (EC 5.4.99.7), encoded by FNED7-bin-3_CDS_3190.
- H2O + Cholesterol ester <=> Carboxylic acid + H+ + Cholesterol in the cytosol. cholesterol ester acylhydrolase (EC 3.1.1.13), encoded by FNED7-bin-3_CDS_2681.

heterolactic fermentation
- NAD + 6-Phospho-D-gluconate <=> NADH + CO2 + D-Ribulose5-phosphate in the cytosol. rxn11040 (EC 1.1.1.343, 1.1.1.44), encoded by FNED7-bin-3_CDS_3757.

ATP biosynthesis
- ADP [cytosol] + Phosphate [cytosol] + 4 H+ [extracellular] <=> H2O [cytosol] + ATP [cytosol] + 3 H+ [cytosol]. F1_ATPase (EC 3.6.3.14, 7.1.2.2), encoded by FNED7-bin-3_CDS_4935 and FNED7-bin-3_CDS_4933 and FNED7-bin-3_CDS_4931 and FNED7-bin-3_CDS_4934 and FNED7-bin-3_CDS_4932.

D-Alanine metabolism
- L-Alanine <=> D-Alanine in the cytosol. alanine_racemase (EC 5.1.1.1), encoded by (FNED7-bin-3_CDS_4278 or FNED7-bin-3_CDS_4726 or FNED7-bin-3_CDS_4727) or FNED7-bin-3_CDS_3307.

Caprolactam degradation
- H2O + O2 + Cyclohexanamine <=> NH3 + H2O2 + Cyclohexanone in the cytosol. Cyclohexylamine:oxygen oxidoreductase (deaminating) (EC 1.4.3.12), encoded by FNED7-bin-3_CDS_3585.

Lipopolysaccharide biosynthesis
- CTP + KDO => PPi + H+ + CMP-KDO in the cytosol. CTP:3-deoxy-D-manno-octulosonate cytidylyltransferase (EC 2.7.7.38), encoded by FNED7-bin-3_CDS_4383.

aerobic respiration I (cytochrome c)
- NADH + H+ + Ubiquinone-8 => NAD + Ubiquinol-8 in the cytosol. dihydronicotinamide adenine dinucleotide coenzyme Q reductase (EC 1.6.5.2, 1.6.5.3, 1.6.5.9), encoded by FNED7-bin-3_CDS_4517.
- Succinate + Ubiquinone-8 <=> Fumarate + Ubiquinol-8 in the cytosol. fumarate reductase complex ie FRD involved in anaerobic respiration repressed in aerobic respiration (EC 1.3.5.1, 1.3.99.1), encoded by FNED7-bin-3_CDS_3472 or (FNED7-bin-3_CDS_3470 and FNED7-bin-3_CDS_3471) or (FNED7-bin-3_CDS_3473 and FNED7-bin-3_CDS_3472).

lactose degradation II
- H2O + 3-Ketolactose <=> beta-D-Glucose + 3-Keto-beta-D-galactose in the cytosol. 3-Ketolactose galactohydrolase (EC 3.2.1.23), encoded by FNED7-bin-3_CDS_3868.

acetoin degradation
- NAD + CoA + ACTN <=> NADH + Acetyl-CoA + H+ + Acetaldehyde in the cytosol. acetyl CoA acetoin O acetyltransferase (EC 2.3.1.190), encoded by FNED7-bin-3_CDS_3246.

Toluene degradation
- NAD + (Hydroxymethylphenyl)succinyl-CoA <=> NADH + H+ + Benzoylsuccinyl-CoA in the cytosol. (3S)-3-Hydroxyacyl-CoA:NAD+ oxidoreductase (EC 1.1.1.35), encoded by FNED7-bin-3_CDS_4712.

Cyanoamino acid metabolism
- (Z)-Phenylacetaldehyde oxime <=> H2O + Benzyl cyanide in the cytosol. (Z)-phenylacetaldehyde-oxime hydro-lyase (EC 4.99.1.7), encoded by FNED7-bin-3_CDS_4278 or FNED7-bin-3_CDS_4727 or FNED7-bin-3_CDS_4726.

ophiobolin F biosynthesis
- Isopentenyldiphosphate + Geranylgeranyl diphosphate => PPi + H+ + pendp in the cytosol. geranylgeranyl diphosphate isopentenyl diphosphate transtransferase (EC 2.5.1.81), encoded by FNED7-bin-3_CDS_3341.

enterobacterial common antigen biosynthesis
- UDP-N-acetylglucosamine + Undecaprenylphosphate <=> UMP + Undecaprenyl diphospho N-acetyl-glucosamine in the cytosol. UDP N acetyl D glucosamine undecaprenyl phosphate N acetyl D glucosamine phosphotransferase (EC 2.7.8.33), encoded by FNED7-bin-3_CDS_4940.

Metabolism of xenobiotics by cytochrome P450
- NADH + H+ + Chloral hydrate <=> H2O + NAD + Trichloroethanol in the cytosol. Trichloroethanol:NAD+ oxidoreductase (EC 1.1.1.1), encoded by FNED7-bin-3_CDS_3735 or FNED7-bin-3_CDS_3911 or FNED7-bin-3_CDS_3746 or FNED7-bin-3_CDS_3696.

L-methionine salvage from L-homocysteine
- Homocysteine + S-Methyl-L-methionine <=> 2 L-Methionine + H+ in the cytosol. S methylmethionine homocysteine transmethylase (EC 2.1.1.10), encoded by FNED7-bin-3_CDS_3650.

Thiamine metabolism
- Pyruvate + H+ + Glyceraldehyde3-phosphate => CO2 + 1-deoxy-D-xylulose5-phosphate in the cytosol. 1-Deoxy-D-xylulose-5-phosphate pyruvate-lyase (carboxylating) (EC 2.2.1.7), encoded by FNED7-bin-3_CDS_4714.
- ATP + H+ + Thiamine phosphate <=> ADP + TPP in the cytosol. ATP:thiamin-phosphate phosphotransferase (EC 2.7.4.16), encoded by FNED7-bin-3_CDS_5223.

Zeatin biosynthesis
- ATP + DMAPP <=> PPi + H+ + Isopentenyl-ATP in the cytosol. 2-Isopentenyl-diphosphate:ATP delta2-isopentenyltransferase (EC 2.5.1.-, 2.5.1.112), encoded by FNED7-bin-3_CDS_4544.
- ADP + DMAPP <=> PPi + H+ + Isopentenyl-ADP in the cytosol. 2-Isopentenyl-diphosphate:ADP delta2-isopentenyltransferase (EC 2.5.1.-, 2.5.1.112), encoded by FNED7-bin-3_CDS_4544.

long-chain fatty acid activation
- ATP + CoA + ocdca => PPi + AMP + H+ + strcoa in the cytosol. acyl coenzyme A ligase (EC 6.2.1.3), encoded by FNED7-bin-3_CDS_3798 or FNED7-bin-3_CDS_1157 or FNED7-bin-3_CDS_2981 or FNED7-bin-3_CDS_2769.
- ATP + CoA + Myristic acid => PPi + AMP + H+ + Myristoyl-CoA in the cytosol. acyl coenzyme A ligase (EC 6.2.1.3), encoded by FNED7-bin-3_CDS_2769 or FNED7-bin-3_CDS_1157 or FNED7-bin-3_CDS_2981 or FNED7-bin-3_CDS_3798.

L-lysine biosynthesis V
- NADPH + H+ + N2-Acetyl-L-aminoadipyl-delta-phosphate => NADP + Phosphate + N2-Acetyl-L-aminoadipate semialdehyde in the cytosol. rxn04658 (EC 1.2.1.-), encoded by FNED7-bin-3_CDS_3516.

Sesquiterpenoid and triterpenoid biosynthesis
- Farnesyldiphosphate <=> PPi + H+ + alpha-Farnesene in the cytosol. 2E 6E farnesyl diphosphate lyase 3E 6E alpha farnesene forming (EC 4.2.3.46), encoded by FNED7-bin-3_CDS_4676.

Atrazine degradation
- H2O + Biuret <=> NH3 + Allophanate in the cytosol. biuret amidohydrolase (EC 3.5.1.84), encoded by FNED7-bin-3_CDS_4849 or FNED7-bin-3_CDS_2768.

superpathway of cytosolic glycolysis (plants), pyruvate dehydrogenase and TCA cycle
- NAD + CoA + 2-Oxoglutarate <=> NADH + CO2 + Succinyl-CoA in the cytosol. 2 Oxoglutarate dehydrogenase complex (EC 1.2.1.M9, 1.2.4.2, 1.8.1.4), encoded by FNED7-bin-3_CDS_4986.

Drug metabolism - other enzymes
- PRPP + 5-FU <=> PPi + 5-Fluorouridine monophosphate in the cytosol. 5 fluorouridine monophosphate diphosphate phospho alpha D ribosyl transferase (EC 2.4.2.10), encoded by FNED7-bin-3_CDS_2940.
- H2O + H+ + 5'-Deoxy-5-fluorocytidine <=> NH3 + Doxifluridine in the cytosol. 5'-deoxy-5-fluorocytidine aminohydrolase (EC 3.5.4.5), encoded by FNED7-bin-3_CDS_4231.

trehalose biosynthesis I
- UDP-glucose + D-glucose-6-phosphate <=> UDP + Trehalose 6-phosphate in the cytosol. UDPglucose:D-glucose-6-phosphate 1-alpha-D-glucosyltransferase (EC 2.4.1.15), encoded by FNED7-bin-3_CDS_3893.

superpathway of histidine, purine, and pyrimidine biosynthesis
- S-Dihydroorotate + Ubiquinone-8 => Orotate + Ubiquinol-8 in the cytosol. S dihydroorotate quinone oxidoreductase (EC 1.3.3.1, 1.3.5.2), encoded by FNED7-bin-3_CDS_2800.

Sulfur metabolism
- 3 H2O + 3 NADP + H2S <=> 3 NADPH + 3 H+ + Sulfite in the cytosol. hydrogen-sulfide:NADP+ oxidoreductase (EC 1.8.1.2, 1.8.2.2), encoded by FNED7-bin-3_CDS_4474.

sedoheptulose bisphosphate bypass
- ATP + Sedoheptulose7-phosphate <=> ADP + H+ + Sedoheptulose 1,7-bisphosphate in the cytosol. ATP:Sedoheptulose 7-phosphate 1-phosphotransferase (EC 2.7.1.11), encoded by FNED7-bin-3_CDS_3150.

Polyketide sugar unit biosynthesis
- dTDP-4-amino-4,6-dideoxy-D-glucose <=> NH3 + dTDP-3-oxo-4,6-dideoxy-D-glucose in the cytosol. dTDP-4-amino-4,6-dideoxy-D-glucose ammonia-lyase(dTDP-3-oxo-4,6-dideoxy-D-glucose-forming) (EC 4.3.1.-), encoded by FNED7-bin-3_CDS_4034.

Glycosphingolipid biosynthesis - ganglio series
- H2O + GM1 <=> Galactose + GM2 in the cytosol. D Galactosyl N acetyl D galactosaminyl N acetylneuraminyl D galactosyl D glucosylceramide galactohydrolase (EC 3.2.1.23), encoded by FNED7-bin-3_CDS_3868.

pentose phosphate pathway (oxidative branch) I
- NADP + D-glucose-6-phosphate <=> NADPH + H+ + 6-phospho-D-glucono-1-5-lactone in the cytosol. D glucose 6 phosphate NADP 1 oxidoreductase (EC 1.1.1.363, 1.1.1.49), encoded by FNED7-bin-3_CDS_2832.

2'-deoxymugineic acid phytosiderophore biosynthesis
- 3 S-Adenosyl-L-methionine <=> 4 H+ + 3 5-Methylthioadenosine + Nicotianamine in the cytosol. S adenosyl L methionine S adenosyl L methionine 3 amino 3 carboxypropyltransferase (EC 2.5.1.43), encoded by FNED7-bin-3_CDS_2928.